AGORA2 Staphylococcus aureus M1450: Purine catabolism
Organism: Staphylococcus aureus M1450
10 reactions and 9 genes.

1. 5aizc decarboxylase (5AIZCDC), EC 4.1.1.21
   5-amino-1-(5-phospho-D-ribosyl)imidazole-4-carboxylate + H+ => 5-amino-1-(5-phospho-D-ribosyl)imidazole + CO2  (cytosol)
   Genes: (U95_RS06685 and U95_RS06690) or U95_RS06690 or U95_RS06685

2. adenosine hydrolase (ADNUC), EC 3.2.2.8
   Adenosine + H2O => Adenine + D-ribose  (cytosol)
   Genes: U95_RS16290

3. Purine-Nucleoside Phosphorylase (Deoxyadenosine) (PUNP2), EC 2.4.2.1
   2-deoxyadenosine + phosphate <=> 2-Deoxy-D-ribose 1-phosphate + Adenine  (cytosol)
   Genes: U95_RS12325 or U95_RS15770

4. Purine-Nucleoside Phosphorylase (Deoxyguanosine) (PUNP4), EC 2.4.2.1, 2.4.2.4
   Deoxyguanosine + phosphate <=> 2-Deoxy-D-ribose 1-phosphate + Guanine  (cytosol)
   Genes: U95_RS12325 or U95_RS15770

5. Purine-Nucleoside Phosphorylase (Deoxyinosine) (PUNP6), EC 2.4.2.1, 2.4.2.4
   Deoxyinosine + phosphate <=> 2-Deoxy-D-ribose 1-phosphate + Hypoxanthine  (cytosol)
   Genes: U95_RS15770 or U95_RS12325

6. Purine-Nucleoside Phosphorylase (Inosine) (PUNP5), EC 2.4.2.1, 2.4.2.15
   Inosine + phosphate <=> Hypoxanthine + alpha-D-Ribose 1-phosphate  (cytosol)
   Genes: U95_RS15770 or U95_RS12325

7. Purine-Nucleoside Phosphorylase (Guanosine) (PUNP3), EC 2.4.2.1, 2.4.2.15
   Guanosine + phosphate <=> Guanine + alpha-D-Ribose 1-phosphate  (cytosol)
   Genes: U95_RS15770 or U95_RS12325

8. 5-Nucleotidase (IMP) (NTD11), EC 3.1.3.5, 3.1.3.99
   H2O + IMP => Inosine + phosphate  (cytosol)
   Genes: U95_RS15270

9. xanthine phosphoribosyltransferase (XPPT), EC 2.4.2.22, 2.4.2.8
   5-Phospho-alpha-D-ribose 1-diphosphate + Xanthine => Diphosphate + Xanthosine 5-phosphate  (cytosol)
   Genes: 1158493.3.2559.peg

10. Xanthine phosphoribosyltransferase, reversible (XPPTr), EC 2.4.2.22, 2.4.2.8
   Diphosphate + Xanthosine 5-phosphate <=> 5-Phospho-alpha-D-ribose 1-diphosphate + Xanthine  (cytosol)
   Genes: U95_RS17475 or U95_RS16985

Genes: U95_RS06685, U95_RS06690, U95_RS16290, U95_RS15270, U95_RS12325, U95_RS15770, 1158493.3.2559.peg, U95_RS17475, U95_RS16985